Glutamate metabolism in Staphylococcus epidermidis VCU127
Subsystem of AGORA2 Staphylococcus epidermidis VCU127, a genome-scale metabolic model of Staphylococcus epidermidis VCU127, version 2.01. It holds 10 reactions and 14 genes.

1. 1-pyrroline-5-carboxylate dehydrogenase (P5CD), EC 1.5.1.12
   1-Pyrroline-5-carboxylate + 2 H2O + NAD+ -> L-glutamate + H+ + NADH  (cytosol)
   Genes: SEVCU127_RS03940

2. ATP:L-glutamate 1-phosphotransferase (G1PT)
   ATP + L-glutamate + H+ <-> ADP + L-Glutamyl 1-phosphate  (cytosol)
   Genes: WP_001829665.1 or SEVCU127_RS03260

3. Glutamine Synthetase (GLNS), EC 6.3.1.2
   ATP + L-glutamate + Ammonium -> ADP + L-glutamine + H+ + phosphate  (cytosol)
   Genes: 904343.3.234_18.peg

4. L-Glutamate:NADP+ oxidoreductase (transaminating) (GLUOX), EC 1.4.1.13
   2 L-glutamate + NADP+ <-> 2-Oxoglutarate + L-glutamine + H+ + NADPH  (cytosol)
   Genes: SEVCU127_RS10410 and SEVCU127_RS10415

5. D-alanine transaminase (ALATA_D), EC 2.6.1.21
   2-Oxoglutarate + D-alanine <-> D-Glutamate + Pyruvate  (cytosol)
   Genes: SEVCU127_RS03730 or dat [WP_001830829.1]

6. D-Glutamate hydro-lyase (cyclizing) (GLUHL)
   D-Glutamate <-> 5-Oxo-D-proline + H2O  (cytosol)
   Genes: EQW00_RS04725 [WP_002489911.1] or SEVCU127_RS00150

7. glutamate racemase (GLUR), EC 5.1.1.3
   D-Glutamate <-> L-glutamate  (cytosol)
   Genes: 904343.3.913.peg

8. Glutamate Decarboxylase (GLUDC), EC 4.1.1.15
   L-glutamate + H+ -> 4-Aminobutanoate + CO2  (cytosol)
   Genes: SEVCU127_RS09330

9. glutamate synthase (NADH2) (GLUSx), EC 1.4.1.13
   2-Oxoglutarate + L-glutamine + H+ + NADH -> 2 L-glutamate + NAD+  (cytosol)
   Genes: 904343.3.160_1.peg or 904343.3.161_2.peg

10. 1-pyrroline-5-carboxylate dehydrogenase (PUTA3), EC 1.5.1.12
   L-Glutamate 5-semialdehyde + H2O + NAD+ -> L-glutamate + 2 H+ + NADH  (cytosol)
   Genes: SEVCU127_RS03940